Sulfur metabolism in Actinoplanes missouriensis (strain ATCC 14538 / DSM 43046 / CBS 188.64 / JCM 3121 / NCIMB 12654 / NBRC 102363 / 431)
Subsystem of Path2Models BMID000000141067, a genome-scale metabolic model of Actinoplanes missouriensis (strain ATCC 14538 / DSM 43046 / CBS 188.64 / JCM 3121 / NCIMB 12654 / NBRC 102363 / 431). It holds 11 reactions and 9 genes.
The model assigns no subsystems; reactions are grouped by the KEGG pathway of their KEGG reaction, so a group may be only a fragment of its pathway. Arrows are two-way because the pipeline did not curate directions.

reaction | equation | compartment | EC | gene rule | PMID
O3-acetyl-L-serine:hydrogen-sulfide 2-amino-2-carboxyethyltransferase | acetate + L-cysteine zwitterion <-> O-acetyl-L-serine zwitterion + hydrogen sulfide | intracellular | 2.5.1.47, 2.5.1.49, 2.5.1.65, 4.2.99.8 | AMIS_49710 or AMIS_9430 | -
Hydrogen-sulfide:ferredoxin oxidoreductase | 8 H(+) + 3 reduced ferredoxin + HSO(3)(-) <-> 3 oxidized ferredoxin + 3 H2O + hydrogen sulfide | intracellular | 1.8.7.1 | AMIS_72950 | -
hydrogen-sulfide:NADP+ oxidoreductase | 3 H2O + 3 NADP(+) + hydrogen sulfide <-> 3 H(+) + 3 NADPH + HSO(3)(-) | intracellular | 1.8.1.2, 1.8.2.2 | AMIS_72950 | -
Taurine, 2-oxoglutarate:O2 oxidoreductase (sulfite-forming) | CO(2) + ammonioacetaldehyde + succinate(2-) + HSO(3)(-) <-> 2-oxoglutarate + taurine + dioxygen | intracellular | 1.14.11.17 | AMIS_44860 | -
adenosine 3',5'-bisphosphate,sulfite:oxidized-thioredoxin oxidoreductase (3'-phosphoadenosine-5'-phosphosulfate -forming) | H(+) + thioredoxin disulfide + adenosine 3',5'-bisphosphate + HSO(3)(-) <-> thioredoxin + 3'-phosphoadenosine-5'-phosphosulfate | intracellular | 1.8.4.8 | AMIS_72930 | -
ATP:adenylylsulfate 3'-phosphotransferase | H(+) + 3'-phosphoadenosine-5'-phosphosulfate + ADP <-> adenosine 5'-phosphosulfate + ATP | intracellular | 2.7.1.25 | AMIS_74960 or AMIS_74980 | -
ATP:sulfate adenylyltransferase | H(+) + ATP + sulfate <-> diphosphate(3-) + adenosine 5'-phosphosulfate | intracellular | 2.7.7.4 | AMIS_7390 or AMIS_74960 or AMIS_74970 | -
3'-Phospho-5'-adenylyl sulfate 3'-phosphohydrolase | H2O + 3'-phosphoadenosine-5'-phosphosulfate <-> adenosine 5'-phosphosulfate + phosphate | intracellular | 3.1.3.7 | AMIS_74980 or AMIS_74960 | -
ADP:sulfate adenylyltransferase | H(+) + sulfate + ADP <-> adenosine 5'-phosphosulfate + phosphate | intracellular | 2.7.7.5 | AMIS_7390 or AMIS_74960 or AMIS_74970 | -
Adenylylsulfate sulfohydrolase | H2O + adenosine 5'-phosphosulfate <-> 2 H(+) + AMP + sulfate | intracellular | 3.6.2.1 | AMIS_7390 or AMIS_74960 or AMIS_74970 | -
hydrogen-sulfide:acceptor oxidoreductase | 3 H2O + hydrogen sulfide + an oxidized electron acceptor <-> 6 H(+) + AH2 + HSO(3)(-) | intracellular | 1.8.99.1 | AMIS_72950 | -

Genes: AMIS_7390, AMIS_74960, AMIS_74970, AMIS_74980, AMIS_49710, AMIS_9430, AMIS_44860, AMIS_72950, AMIS_72930